One subsystem of GCA_000024945.1 (dienerlab/2026_strain_course), a genome-scale metabolic model of an organism or community that the file does not name: 4 reactions and 1 gene.

1. Acetate:CoA ligase (AMP-forming), EC 6.2.1.1
   ATP + CoA + Acetate -> PPi + H+ + AMP + Acetyl-CoA  (cytosol)
   KEGG R00235; MetaNetX MNXR95413

2. ATP:acetate adenylyltransferase, EC 6.2.1.1
   ATP + Acetate -> PPi + Acetyl adenylate  (cytosol)
   KEGG R00316; MetaNetX MNXR105307

3. acetyl adenylate:CoA acetyltransferase, EC 6.2.1.1
   CoA + Acetyl adenylate -> H+ + AMP + Acetyl-CoA  (cytosol)
   KEGG R00236; MetaNetX MNXR105304

4. geranoyl-CoA:carbon-dioxide ligase (ADP-forming), EC 6.4.1.5
   ATP + H2CO3 + Geranoyl-CoA <-> Phosphate + H+ + ADP + Isohexenyl-glutaconyl-CoA  (cytosol)
   Genes: CP001820_1_1245
   KEGG R03494; MetaNetX MNXR108209

Subsystem: cis-genanyl-CoA degradation